Cardiolipin Biosynthesis CL(22:5(4Z,7Z,10Z,13Z,16Z)/14:0/18:1(9Z)/22:5(7Z,10Z,13Z,16Z,19Z)) (SMP0673276)

Organism: Rattus norvegicus
Category: Metabolite Pathway / Metabolic

Summary
Cardiolipin (CL) is an important component of the inner mitochondrial membrane where it constitutes about 20% of the total lipid composition. It is essential for the optimal function of numerous enzymes that are involved in mitochondrial energy metabolism (Wikipedia). Cardiolipin biosynthesis occurs mainly in the mitochondria, but there also exists an alternative synthesis route for CDP-diacylglycerol that takes place in the endoplasmic reticulum. This second route may supplement this pathway. All membrane-localized enzymes are coloured dark green in the image. First, dihydroxyacetone phosphate (or glycerone phosphate) from glycolysis is used by the cytosolic enzyme glycerol-3-phosphate dehydrogenase [NAD(+)] to synthesize sn-glycerol 3-phosphate. Second, the mitochondrial outer membrane enzyme glycerol-3-phosphate acyltransferase esterifies an acyl-group to the sn-1 position of sn-glycerol 3-phosphate to form 1-acyl-sn-glycerol 3-phosphate (lysophosphatidic acid or LPA). Third, the enzyme 1-acyl-sn-glycerol-3-phosphate acyltransferase converts LPA into phosphatidic acid (PA or 1,2-diacyl-sn-glycerol 3-phosphate) by esterifying an acyl-group to the sn-2 position of the glycerol backbone. PA is then transferred to the inner mitochondrial membrane to continue cardiolipin synthesis. Fourth, magnesium-dependent phosphatidate cytidylyltransferase catalyzes the conversion of PA into CDP-diacylglycerol. Fifth, CDP-diacylglycerol--glycerol-3-phosphate 3-phosphatidyltransferase synthesizes phosphatidylglycerophosphate (PGP). Sixth, phosphatidylglycerophosphatase and protein-tyrosine phosphatase dephosphorylates PGP to form phosphatidylglycerol (PG). Last, cardiolipin synthase catalyzes the synthesis of cardiolipin by transferring a phosphatidyl group from a second CDP-diacylglycerol to PG. It requires a divalent metal cation cofactor.

References
PMID 15057822, PMID 22673903, PMID 15489334, PMID 15632090